Cardiolipin Biosynthesis CL(12:0/i-14:0/i-21:0/i-24:0) (SMP0268256)

Organism: Mus musculus
Category: Metabolite Pathway / Metabolic

Description:
Cardiolipin (CL) is an important component of the inner mitochondrial membrane where it constitutes about 20% of the total lipid composition. It is essential for the optimal function of numerous enzymes that are involved in mitochondrial energy metabolism (Wikipedia). Cardiolipin biosynthesis occurs mainly in the mitochondria, but there also exists an alternative synthesis route for CDP-diacylglycerol that takes place in the endoplasmic reticulum. This second route may supplement this pathway. All membrane-localized enzymes are coloured dark green in the image. First, dihydroxyacetone phosphate (or glycerone phosphate) from glycolysis is used by the cytosolic enzyme glycerol-3-phosphate dehydrogenase [NAD(+)] to synthesize sn-glycerol 3-phosphate. Second, the mitochondrial outer membrane enzyme glycerol-3-phosphate acyltransferase esterifies an acyl-group to the sn-1 position of sn-glycerol 3-phosphate to form 1-acyl-sn-glycerol 3-phosphate (lysophosphatidic acid or LPA). Third, the enzyme 1-acyl-sn-glycerol-3-phosphate acyltransferase converts LPA into phosphatidic acid (PA or 1,2-diacyl-sn-glycerol 3-phosphate) by esterifying an acyl-group to the sn-2 position of the glycerol backbone. PA is then transferred to the inner mitochondrial membrane to continue cardiolipin synthesis. Fourth, magnesium-dependent phosphatidate cytidylyltransferase catalyzes the conversion of PA into CDP-diacylglycerol. Fifth, CDP-diacylglycerol--glycerol-3-phosphate 3-phosphatidyltransferase synthesizes phosphatidylglycerophosphate (PGP). Sixth, phosphatidylglycerophosphatase and protein-tyrosine phosphatase dephosphorylates PGP to form phosphatidylglycerol (PG). Last, cardiolipin synthase catalyzes the synthesis of cardiolipin by transferring a phosphatidyl group from a second CDP-diacylglycerol to PG. It requires a divalent metal cation cofactor.

Proteins:
Glycerol-3-phosphate dehydrogenase [NAD(+)], cytoplasmic (Gpd1, P13707); Glycerol-3-phosphate dehydrogenase [NAD(+)], cytoplasmic (Gpd1, Q5DTS5); 1-Acyl-sn-glycerol-3-phosphate acyltransferase epsilon (Agpat5, Q9D1E8); 1-acyl-sn-glycerol-3-phosphate acyltransferase epsilon (Agpat5, Q8CGN6); Phosphatidate cytidylyltransferase 2 (Cds2, Q99L43); Phosphatidate cytidylyltransferase 2 (Cds2, Q6NSU1); CDP-diacylglycerol--glycerol-3-phosphate 3-phosphatidyltransferase, mitochondrial (Pgs1, Q8BHF7); CDP-diacylglycerol--glycerol-3-phosphate 3-phosphatidyltransferase, mitochondrial (Pgs1, Q8R4R7); Phosphatidylglycerophosphatase and protein-tyrosine phosphatase 1 (Ptpmt1, Q66GT5); Phosphatidylglycerophosphatase and protein-tyrosine phosphatase 1 (Ptpmt1, Q9D622); Glycerol-3-phosphate acyltransferase; Cardiolipin synthase

Genes in the diagram:
Gpam, Crls1

Metabolites:
CDP-DG(i-21:0/i-24:0); Coenzyme A; Cytidine monophosphate; Cytidine triphosphate; Dihydroxyacetone phosphate; Glycerol 3-phosphate; Hydrogen Ion; Isotetradecanoyl-CoA; Lauroyl-CoA; LysoPA(12:0/0:0); NAD; NADH; PG(16:0/16:0); Phosphate; Pyrophosphate; Water

Reactions among these elements:
1. Dihydroxyacetone phosphate + NADH => Glycerol 3-phosphate + NAD; catalysed by Glycerol-3-phosphate dehydrogenase [NAD(+)], cytoplasmic (Gpd1)
2. Lauroyl-CoA + Glycerol 3-phosphate => Coenzyme A + LysoPA(12:0/0:0); catalysed by Glycerol-3-phosphate acyltransferase (Gpam), glycerol-3-phosphate acyltransferase

References:
PMID 3027100, PMID 3755721, PMID 3015943, PMID 1721057, PMID 16682971, PMID 16141072